One subsystem of ZS_bin_16_pep (JianfengLiu1/Biohydrogen_GEMs_iMeta), a genome-scale metabolic model of an organism or community that the file does not name: 5 reactions and 1 gene.
The model file names no subsystems; reactions are grouped by the subsystem or pathway that their identifiers have in BiGG, VMH, KEGG or MetaCyc, so a group may be only a fragment of its pathway.

- L-Carnitine + Nicotinamide adenine dinucleotide -> 3 dehydrocarnitine + H+ + Nicotinamide adenine dinucleotide - reduced in the cytosol. Carnitine 3 dehydrogenase, no gene assigned.
- 3 dehydrocarnitine + Succinyl-CoA -> 3 dehydrocarnitine coenzyme A + Succinate in the cytosol. 3 oxoacid CoA transferase  Succinyl CoA dehydrocarnitine, no gene assigned.
- Coenzyme A + 3 dehydrocarnitine coenzyme A <-> Acetyl-CoA + Glycine betaine coenzyme A in the cytosol. Glycine betaine CoA C acetyltransferase, no gene assigned.
- Glycine betaine coenzyme A + H2O -> Coenzyme A + Glycine betaine + H+ in the cytosol. Glycine betaine CoA thioesterase, no gene assigned.
- Putrescine + Pyruvate -> 4-Aminobutanal + L-Alanine in the cytosol. Putrescine Transaminase  pyruvate, encoded by ZS_bin_16_GM000875.

Subsystem: Alternate Carbon and Nitrogen source, Amines and Polyamines Metabolism